525328.13 (emmamglass/bacterialvaginosis_interactions): Galactose metabolism
Organism: Lactobacillus iners DSM 13335
13 reactions and 17 genes.
The model file names no subsystems; reactions are grouped by the subsystem or pathway that their identifiers have in BiGG, VMH, KEGG or MetaCyc, so a group may be only a fragment of its pathway.
Gene identifiers with a prefix, such as cbe:Cbei_0735, appear to be sequence matches in KEGG and can belong to other species.

1. Sucrose Alpha-Glucohydrolase, EC 3.2.1.10, 3.2.1.20, 3.2.1.26
   Sucrose + H2O <-> D-Fructose + ALPHA-D-GLUCOSE  (cytosol)
   Genes: cbe:Cbei_0735 or lhd:HUO_01730 or lcr:LCRIS_01897 or lamy:B1745_04870 or lga:LGAS_0518

2. Lactose galactohydrolase, EC 3.2.1.108
   H2O + beta-Lactose <-> beta D-Galactose + ALPHA-D-GLUCOSE  (cytosol)
   Genes: csep:CP523_04000

3. UDP-galactose:D-glucose 4-beta-D-galactosyltransferase, EC 2.4.1.22
   UDP-galactose + ALPHA-D-GLUCOSE <-> UDP + beta-Lactose  (cytosol)

4. Protein-N(pai)-phosphohistidine:sugar N(pai)-phosphotransferase, EC 2.7.1.69
   beta-Lactose + Protein N-pros-phosphohistidine <-> Lactose-6-phosphate + Protein histidine  (cytosol)
   Genes: ssb:SSUBM407_0516 or sdq:SDSE167_0944

5. Lactose 6-phosphate 6-phosphogalactohydrolase, EC 3.2.1.85
   Lactose-6-phosphate + H2O <-> 6-Phospho-D-galactose + beta-D-Glucose  (cytosol)
   Genes: smu:SMU_1490

6. D-Galactose 6-phosphate ketol-isomerase, EC 5.3.1.26
   6-Phospho-D-galactose <-> D-Tagatose 6-phosphate  (cytosol)
   Genes: lga:LGAS_0492 or lga:LGAS_0493

7. CTP:D-Tagatose 6-phosphate 1-phosphotransferase, EC 2.7.1.11
   D-Tagatose 6-phosphate + CTP <-> H+ + CDP + D-Tagatose 1,6-biphosphate  (cytosol)
   Genes: ljf:FI9785_1130

8. D-Tagatose 1,6-Bisphosphate D-Glyceraldehyde-3-Phosphate-Lyase (Glycerone-Phosphate-Forming), EC 4.1.2.40
   D-Tagatose 1,6-biphosphate <-> Glycerone-phosphate + Glyceraldehyde3-phosphate  (cytosol)
   Genes: lga:LGAS_0145

9. ITP:D-Tagatose 6-phosphate 1-phosphotransferase, EC 2.7.1.11
   ITP + D-Tagatose 6-phosphate <-> IDP + H+ + D-Tagatose 1,6-biphosphate  (cytosol)
   Genes: ljf:FI9785_1130

10. UTP:D-Tagatose 6-phosphate 1-phosphotransferase, EC 2.7.1.11
   UTP + D-Tagatose 6-phosphate <-> UDP + H+ + D-Tagatose 1,6-biphosphate  (cytosol)
   Genes: ljf:FI9785_1130

11. ATP:D-tagatose-6-phosphate 1-phosphotransferase, EC 2.7.1.11, 2.7.1.144, 2.7.1.56
   ATP + D-Tagatose 6-phosphate <-> ADP + H+ + D-Tagatose 1,6-biphosphate  (cytosol)
   Genes: ljf:FI9785_1130

12. Protein-N(pai)-phosphohistidine:sugar N(pai)-phosphotransferase, EC 2.7.1.69
   Dulcose + Protein N-pros-phosphohistidine <-> Galactitol 1-phosphate + Protein histidine  (cytosol)
   Genes: lae:LBAT_0301 or lae:LBAT_0303 or lkl:DKL58_03315

13. 4-epimerase, EC 5.1.3.2
   UDP-glucose <-> UDP-galactose  (cytosol)
   Genes: lke:WANG_0291